Exchange/demand reaction in Escherichia coli O55 H7 str 3256 97
Subsystem of AGORA2 Escherichia coli O55 H7 str 3256 97, a genome-scale metabolic model of Escherichia coli O55 H7 str 3256 97, version 2.01. It holds 570 reactions and 102 genes.

- ATP + H2O => ADP + H+ + phosphate in the cytosol. Demand for ATP, Cytosolic, no gene assigned.
- => DNA replication in the cytosol. DNA replication, encoded by ECO7815_RS22960 and ECO7815_RS10910 and unknown genes and ECO7815_RS15155 and ECO7815_RS09715 and ECO7815_RS19840 and ECO7815_RS14940 and ECO7815_RS03380 and ECO7815_RS10340 and ECO7815_RS10920 and ECO7815_RS13370 and ECO7815_RS15090 and ECO7815_RS18970 and ECO7815_RS10905 and ECO7815_RS02235 and unknown genes and ECO7815_RS08925 and ECO7815_RS06050 and unknown gene.
- => Protein biosynthesis in the cytosol. Protein biosynthesis, encoded by unknown gene and ECO7815_RS13100 and ECO7815_RS11445 and ECO7815_RS13215 and ECO7815_RS08190 and ECO7815_RS13085 and ECO7815_RS14150 and ECO7815_RS13130 and ECO7815_RS13005 and ECO7815_RS08200 and ECO7815_RS13120 and ECO7815_RS22685 and ECO7815_RS13160 and ECO7815_RS22940 and unknown gene and ECO7815_RS20420 and ECO7815_RS22690 and ECO7815_RS04300 and ECO7815_RS13105 and ECO7815_RS09350 and ECO7815_RS13095 and ECO7815_RS21930 and ECO7815_RS12840 and ECO7815_RS14350 and ECO7815_RS03430 and ECO7815_RS21885 and (ECO7815_RS09710 or ECO7815_RS17620) and ECO7815_RS13080 and (ECO7815_RS16035 or ECO7815_RS08560) and unknown gene and ECO7815_RS06950 and ECO7815_RS13170 and ECO7815_RS16995 and ECO7815_RS22675 and ECO7815_RS22670 and ECO7815_RS14450 and ECO7815_RS18000 and ECO7815_RS14945 and ECO7815_RS13010 and ECO7815_RS13135 and ECO7815_RS13055 and ECO7815_RS19015 and ECO7815_RS00375 and ECO7815_RS13065 and ECO7815_RS10900 and ECO7815_RS11440 and ECO7815_RS13180 and ECO7815_RS13090 and ECO7815_RS09360 and ECO7815_RS13165 and ECO7815_RS14155 and ECO7815_RS22680 and ECO7815_RS13115 and ECO7815_RS13125 and ECO7815_RS04480 and ECO7815_RS18015 and ECO7815_RS13060 and (ECO7815_RS17625 or ECO7815_RS13155) and ECO7815_RS13145 and ECO7815_RS14345 and ECO7815_RS13110 and ECO7815_RS0123845 and unknown gene and ECO7815_RS06040 and ECO7815_RS13075 and ECO7815_RS13045 and ECO7815_RS23035 and ECO7815_RS18495 and ECO7815_RS08185 and ECO7815_RS11795 and ECO7815_RS07930 and ECO7815_RS13070 and ECO7815_RS23715 and ECO7815_RS13050 and ECO7815_RS11800 and ECO7815_RS13140 and ECO7815_RS09355.
- => RNA transcription in the cytosol. RNA transcription, encoded by ECO7815_RS19375 and ECO7815_RS10895 and ECO7815_RS18010 and unknown gene and ECO7815_RS14430 and unknown gene and ECO7815_RS18200 and ECO7815_RS14990 and ECO7815_RS13175 and ECO7815_RS14935 and ECO7815_RS09340 and ECO7815_RS09345 and unknown gene.
Boundary reactions, cytosol, leaves the system: 4-Hydroxy-benzyl alcohol; 5-deoxyribose; 5-Methylthio-D-ribose; S-Adenosyl-4-methylthio-2-oxobutanoate; glycolaldehyde; Hydroquinone; Sodium; Biotin; 5-Deoxyadenosine; glycine betaine; KDO(2)-lipid IV(A) with laurate; [ThiS protein].
Boundary reactions, cytosol, both ways: 4,5-dihydroxy-2,3-pentanedione; Produced biomass; Peptidoglycan polymer (n-1 subunits); 5,6-Dimethylbenzimidazole; Sulfur; Thiocarboxy-[ThiS protein].
Boundary reactions, extracellular space, both ways: 1,5-Diaminopentane; 1-hydroxy S-ibuprofen; 1-hydroxy S-ibuprofen-glucuronide; 1-OH-midazolam-glucuronide; 1-OH-midazolam; 2-Dehydro-3-deoxy-D-gluconate; 2-Demethylmenaquinone 8; 2-hydroxy-atorvastatin-acid / ortho-hydroxy-atorvastatin acid; 2-hydroxy-atorvastatin-acyl-glucuronide; 2-hydroxy-atorvastatin-lactone / ortho-hydroxy-atorvastatin lactone; 2-hydroxy-atorvastatin-lactone-glucuronide; 2-hydroxy-S-ibuprofen; 2-hydroxy S-ibuprofen-glucuronide; 2-Oxobutanoate; 2-Hydroxycarbamazepine; 2-Hydroxy Carbamazepine Glucuronide; 2-Hydroxymetronidazole; 2-Hydroxymetronidazole Glucuronide; L-dopa; 3-hydroxy S-ibuprofen; 3-hydroxy S-ibuprofen-glucuronide; 3-methoxy-acetaminophen; 3-Hydroxycarbamazepine; 3-Hydroxy Carbamazepine Glucuronide; 3-Hydroxydesloratadine; 3-Hydroxydesloratadine Glucuronide; 3-Hydroxy N-Desethylamiodarone (3-Hydroxy_MDEA) (M8); 3-Hydroxy N-Desethylamiodarone Glucuronide (3-Hydroxy_MDEA_Glc) (M15); 3-Hydroxymorphinan; 3-Hydroxymorphinan O-Glucuronide; 4-Aminobutanoate; 4-Aminobenzoate; 4-Dehydroxytempol; 4-Dehydroxytempol 1-O-Glucuronide; 4-OH-midazolam-glucuronide; 4-Hydroxydiclofenac; 4-Hydroxydiclofenac Glucuronide; 4-Hydroxybenzyl Ketoprofen; 4-Hydroxybenzyl Ketoprofen Glucuronide; 4-Hydroxy Levamisole (M1); 4-Hydroxy Levamisole Glucuronide; 4-Hydroxymethamphetamine; 4-Hydroxymethamphetamine Glucuronide; 4-Hydroxypropanolol; 4-Hydroxypropranolol Glucuronide; 4-Hydroxytriazolam; 4-Hydroxy Triazolam Glucuronide; 4-Hydroxyvoriconazole; 4-Hydroxyvoriconazole Glucuronide; 4-OH-midazolam; 5-Aminosalicylic Acid (Mesalamine); 5-Fluorouracil; 5-Methyltetrahydrofolate; 5-Hydroxy-Sulfapyridine; 5-Hydroxy-Sulfapyridine-O-Glucuronide; 5-hydroxy-fluvastatin; 5-hydroxy-fluvastatin-glucuronide; 6-beta-OH-gliclazide; 6-beta-OH-gliclazide-glucuronide; 6-hydroxy-fluvastatin; 6-hydroxy-fluvastatin-glucuronide; 7-Aminoclonazepam; 7-beta-OH-gliclazide; 7-beta-OH-gliclazide-glucuronide; 7-Dehydrochenodeoxycholate; 3alpha,12alpha-Dihydroxy-7-oxo-5beta-cholanate; 7-hydroxy-Efavirenz; 7-hydroxy-Efavirenz Glucuronide; 8,14-Dihydroxyefavirenz; 8,14-Dihydroxyefavirenz Glucuronide; 8-hydroxy-Efavirenz; 8-hydroxy-Efavirenz Glucuronide; chenodeoxycholate; L-cysteate(1-); N-Hydroxylated Phenacetin; N-Hydroxylated Phenacetin Glucuronide; R-6-Hydroxywarfarin; R-6-Hydroxywarfarin Glucuronate; R-7-Hydroxywarfarin; R-7-Hydroxy Warfarin Glucuronate; R-8-Hydroxywarfarin; R-8-Hydroxywarfarin Glucuronate; S-4-Hydroxywarfarin; S-4-Hydroxywarfarin Glucuronate; S-6-Hydroxywarfarin; S-6-Hydroxywarfarin Glucuronate; Acetate; N-Acetyl-5-Aminosalicylic Acid; Acetyl 4-Aminobenzoylglycine; Acetyl 4-Aminobenzoylglycine Glucuronide; Acetaldehyde; N-acetyl-D-glucosamine; N-Acetylisoniazid; acetaminophen/ paracetamol; Acetaminophen Glucuronide; Acetaminophen glucuronide; Adenosine; Adenosylcobalamin; 2-Oxoglutarate; D-alanine; L-alanine; L-alanyl-L-aspartate; L-alanyl-L-glutamine; L-alanyl-L-glutamate; L-alanylglycine; L-alanyl-L-histidine; L-alanyl-L-leucine; L-alanyl-L-threonine; Allantoin; 4-Hydroxyalprazolam; 4-Hydroxyalprazolam Glucuronide; Alpha-Hydroxyalprazolam; Alpha-Hydroxyalprazolam Glucuronide; Desmethylalfentanil (AM14); Desmethylalfentanil Glucuronide (AM14 Glucuronide); AM1c (cyclosporine); AM1c-glucuronide (cyclosporine); N-(4-Hydroxyphenyl)Propanamide (AM5); N-(4-Hydroxyphenyl)Propanamide Glucuronide (AM5 Glucuronide); Desmethylnoralfentanil (AM6); Desmethylnoralfentanil Glucuronide (AM6 Glucuronide); Amiodarone; Carboxylamiodarone (M12); Carboxylamiodarone Glucuronide (M19); Amiodarone Glucuronide (M16); 4-Aminobenzoylglycine; 4-Aminobenzoylglycine Glucuronide; Oxidation Product Of M3 M6; Amantadine M6 Glucuronide; 7-Amino Nitrozepam; L-arabinose; Arbutin; L-arginine; L-asparagine; arsenite; arsenate; L-aspartate; atorvastatin-acid; atorvastatin-acyl-glucuronide / G2; atorvastatin-ether-glucuronide -G1; atorvastatin-lactone; atorvastatin-lactone-ether-glucuronide / G3; (Bis-(P-Hydroxyphenyl)-Pyridyl-2-Methane; Bis-(P-Hydroxy-Phenyl)-Pyridyl-2-Methane Glucuronide; BILR 355; BILR M10; BILR M12; BILR M14; BILR M15; BILR M16.
Boundary reactions, extracellular space, both ways: BILR M7; Bosentan; Bosentan Glucuronide; Biotin; butanesulfonate; benzoate; Benzoic Acid Glucuronide; calcium(2+); S-carboxy ibuprofen; S-carboxy ibuprofen glucuronide; Cob(I)alamin; Cob(II)alamin; Carbamazepine; Carbamazepine Glucuronide; Cadmium; CD6168; CD6168 Glucuronide; L-cysteinylglycine; Chloramphenicol; Chloramphenicol 3-Glucuronide; Choline; Cholate; Citrate; Chloride; Celecoxib; Carboxycelecoxib; Carboxycelecoxib Glucuronide; Celecoxib Glucuronide; Clopidogrel Carboxylic Acid; Clopidogrel Acyl-Beta-D-Glucuronide; Carbon dioxide; Co2+; L-Carnitine; cerivastatin-M1; cerivastatin-M23; cytosine; crotonobetaine; Cu2+; cerivastatin-M1-glucuronide; cerivastatin-M23-glucuronide; Cyanate; Cytidine; Clonazepam; Deaminated Amiodarone (M5); Deaminated Amiodarone Glucuronide (M14); 2-deoxyadenosine; Diclofenac; Diclofenac Acyl Glucuronide; Deoxycytidine; Di-N-Desethylamiodarone (DDEA); Di-N-Desethylamiodarone Glucuronide Conjugate (DDEA_Glc); Desmethylastemizole; Desmethylastemozole Glucuronide; Gemcitabine; 2,2-Difluorodeoxyuridine; Deoxyguanosine; 2,3-dihydroxicinnamic acid; 3-(2,3-Dihydroxyphenyl)propanoate; Digoxin; Digoxin 16-Glucuronide; Deoxyinosine; Deleobuvir; Deleobuvir Glucuronide; Dimethylamine; Dimethyl sulfide; Dimethyl sulfoxide; 5-O-Desmethyl Donepezil; 6-O-Desmethyldonepezil; Donepezil Metabolite M11; Donepezil Metabolite M12; Donepezil Metabolite M13; Donepezil Metabolite M14; Donepezil Metabolite M9; Etravarine Dihydroxylated (M4, M5, M6); Etravarine Dihydroxylated Glucuronide; Dihydroxyvoriconazole; Dihydroxyvoriconazole Glucuronide; Dopamine; 2-deoxy-D-ribose; Deoxyuridine; Dextrorphan; Dextrorphan O-Glucuronide; Efavirenz; Efavirenz Glucuronide; Eltrombopag; Eltrombopag Glucuronide (M2); Eltrombopag M3 (Glucuronide Conjugate); Eltrombopag M4 (Glucuronide Conjugate); Estradiol c; 17beta-estradiol 3-glucosiduronic acid; Estriol c; 16-Glucuronide-estriol; Estrone cytosol; estrone 3-glucosiduronic acid; Ethanolamine; ethanesulfonate; Ethanol; Ezetimibe; Ezetimibe Glucuronide; formaldehyde; 5-Fluorocytosine; Fe2+; Fe3+; Ferrichrome; Folate; Formate; D-Fructose; D-Fructuronate; L-Fucose 1-phosphate; Fumarate; fluvastatin; fluvstatin-glucuronide; des-isopropyl-dihydro-fluvastatin-tetranor; des-isopropyl-dihydro-fluvastatin-tetranor-glucuronide; D-Glucose 6-phosphate; D-Galactose; D-Galactarate; D-Galactonate; galactitol; D-Galacturonate; D-Glucosamine; gamma-butyrobetaine; glucuronide-conjugate of 3-methoxy-acetaminophen; D-glucose; D-gluconate; D-glucarate(2-); D-glucuronate; L-glutamine; Galantamine; Galantamine Glucuronide; L-glutamate; Glycine; Glycyl-L-asparagine; Glycyl-L-aspartate; glycine betaine; Glycerol; Glycerol 3-phosphate; glycolate; Gly-Cys; Glycyl-L-glutamine; Glycyl-L-glutamate; Glycylleucine; Glycyl-L-methionine; Glycylphenylalanine; Glycylproline; Glycyl-L-tyrosine; Gemfibrozil; Gemfibrozil 1-O-Beta-Glucuronide; Gemfibrozil M1 (4-Ring Hydroxylated Metabolite); Gemfibrozil M2 (Benzyl Alcohol Metabolite).
Boundary reactions, extracellular space, both ways: Gemfibrozil M3 (Benzoic Acid Metabolite); M3 Glucuronide; M2 Glucuronide; M1 Glucuronide; Guanosine; glucuronide-thiomethyl-acetaminophen conjugate; proton; Hydrogen; Water; Hexadecanoate (n-C16:0); hexanesulfonate; Hg2+; L-histidine; Hesperetin; Hesperetin 3,7-Diglucuronide; Hesperetin 3-O-Glucuronide (Aglycone Of Hesperidin); Hesperetin 3-O-Sulfate; Hesperetin 3-O-Glucuronide 7-Sulfate; Hesperetin 7-O-Glucuronide (Aglycone Of Hesperidin); Hesperetin 7-O-Sulfate; Hesperetin 7-O-Glucuronide 3-Sulfate; Hypoxanthine; ibuprofen-S; ibuprofen acyl glucuronide; L-Idonate; L-isoleucine; Indomethacin; Indomethacin Glucuronide; indole-3-acetate; Indole; Inosine; Indinavir; Indanyl Glucuronide M1; Isethionic acid; Isoniazid; Isosorbide 5-Mononitrate; Isosorbide 5-Mononitrate 2-Beta-D-Glucuronide; potassium; Ketoprofen (2-(3-Benzoylphenyl)Propionic Acid); Ketoprofen Glucuronide; D-lactate; L-lactate; Lactulose; Lactose; L-leucine; Losartan-E3174/ losartan-M6; Losartan; Losartan-N1-glucuronide; Losartan-M4 (glucuronide derivative); Losartan-N2-glucuronide / Losartan-M7; L-lysine; L-malate; Maltose; Maltohexaose; maltotriose; D-Mannose; D-Mannose 6-phosphate; mannotriose (beta-1,4); Midazolam; Midazolam Glucuronide; Midazolam-Glucuronide; Melibiose; methanol; D-Methionine; L-methionine; L-methionyl-L-alanine; L-methionine-R-sulfoxide; L-Methionine Sulfoxide; magnesium; Misonidazole; Misonidazole Glucuronide; Mn2+; D-Mannitol; 3-(n-Morpholino)Propanesulfonic Acid; Menaquinone 7; Menaquinone 8; Morphine; Morphine 3-Glucuronide; Morphine 6-Glucuronide; methanesulfonate; Metronidazole; Metronidazole Beta-D-Glucuronide; Sodium; Nicotinate; Nicotinamide; Nitrosochloramphenicol; Ammonium; NMN; Nitrite; Nitrate; Nisoldipine (M5); Nisoldipine (M5) Glucuronide; Norverapamil; Norverapamil Glucuronide; Nitrazepam, Benzalin, Neozepam; O2; octadecanoate (n-C18:0); O-Desmethylepigalantamine; O-Desmethylepigalantamine Glucuronide; O-Desmethylgalantamine; O-Desmethylgalantamine Glucuronide; Etravarine Monohydroxylated (M1, M2, M3); Etravarine Monohydroxylated Glucuronide (M7); P-Hydroxyphenobarbital; Phenobarbital O-Glucuronide; Ornithine; phenylacetate; Lead; p-Cresol; L-phenylalanine; Protoheme; p-hydroxyphenylpropionic acid; 3-(3-Hydroxyphenyl)Propionate Glucuronide; Phenacetin Glucuronide; hydrogenphosphate; Pimelate; (R)-Pantothenate; Propionate; Diphosphate; Phenylpropanoate; L-proline; Probenecid; Probenecid Acyl Beta-D-Glucuronide; Prontosil; Prontosil Glucuronide; Propranolol; Propranolol Glucuronide; Paroxetine Mi; Paroxetine Mii; Paroxetine Mii Glucuronide; Paroxetine Mi Glucuronide; Putrescine; pitavastatin; pitavastatin-glucuronide; pravastatin; pravastatin glucuronide; Pyridoxamine; Pyridoxal; Pyridoxine; Ubiquinone-8; R406; Lactam N-Glucuronide Of R406; R529; Glucuronide R529; R788 (Fostamatinib); Regorafenib; regorafenib-N-ß-glucuronide; Repaglinide; Repaglinide Acyl-Beta-D-Glucuronide; D-ribose.
Boundary reactions, extracellular space, both ways: Riboflavin; SKF 104557 (N-Despropyl Ropinirole); SKF 104557 Carbamyl Glucuronide; SKF 96990; SKF 96990 Glucuronide; Hydroxy Ropinirole; SKF 89124 Glucuronide; rosuvastatin; rosuvastatin-glucuronide; Salicin; Sb-611855 (Intermediate Of M3); Sb_Y (Intermediate Of M4); D-glucitol; SCH 488128; SCH 57871; SCH 57871 Glucuronide; selenate; selenite; D-serine; L-serine; Nw 1689 (N-Dealkylated Safinamide); Nw 1689 Acyl Glucuronide; Sulfathiazole; Sulfathiazole Glucuronide; Siroheme; simvastatin-acyl-glucuronide; 2-Sulfamoylacetylphenol; 2-Sulfamoylacetylphenol Glucuronide; simvastatin dihydroxy acid form; SN-38; SN38 glucuronide; sulfate; Spermidine; Sulfinpyrazone; Sulfinpyrazone Glucuronide; Sulfinpyrazone Sulfone; Sulfinpyrazone Sulfone Glucuronide; Sitagliptin; Sitagliptin M3 (Ether Glucuronide Conjugate Of A Hydroxylated Derivative); Sitagliptin M4 (N-Carbomyl Glucuronide Conjugate); Succinate; Sucrose; sulfoacetate; D-Tagaturonate; N-(2-Methyl-3-Chlorophenyl)-Anthranilic Acid; Taurine; Troglitazone; Troglitazone Glucuronide; 5,6,7,8-Tetrahydrofolate; Thiamin; L-threonine; thiomethyl-sulphoxide-conjugate-acetaminophen; Thymidine; Tolfenamic Acid; Tolfenamic Acid 1A; Tolfenamic Acid 1B; Tolfenamic Acid 1X; Tolfenamic Acid 2; Tolfenamic Acid 2A; Tolfenamic Acid 3; Tolfenamic Acid 4; N-(2-Hydroxymethyl-3-Chlorophenyl)-Anthranilic Acid; N-(2-Hydroxymethyl-3-Chloro-4-Hydroxyphenyl)-Anthranilic Acid; N-(2-Formyl-3-Chlorophenyl) Anthranilic Acid; N-(2-Methyl-3- Chloro-4-Hydroxyphenyl)-Anthranilic Acid; Tolfenamic Acid M4A; N-(2-Methyl-3-Chloro-5-Hydroxyphenyl)-Anthranilic Acid; Tolfenamic Acid M5A; Tolfenamic Acid M5B; N-(2-Carboxy-3-Chlorophenyl)-Anthranilic Acid; N-(2-Methyl-3-Chloro-4-Metoxyphenyl)-Anthranilic Acid; Telmisartan; Telmisartan Glucuronide; trimethylamine; thiomethyl-conjugate-acetaminophen; Trimethylamine N-oxide; Tolcapone; Tolcapone N-Acetyl Amino Metabolite; Tolcapone N-Acetyl Amino Glucuronide; Tolcapone Amine Derivative; Tolcapone Amine Glucuronide; Tolcapone 3-Beta-D-Glucuronide; Tempol 1-O-Glucuronide And 4-O-Glucoside; Tempol 4-O-Glucoside; Tempol 4-O-Glucuronide; Tempol Hydroxylamine; Trehalose; L-tryptophan; thiomethyl-sulphoxide-acetaminophen-glucuronide; thiosulfate(2-); tetradecanoate (n-C14:0); L-tyrosine; uracil; Uridine; L-valine; Xanthine; aldehydo-D-xylose; Zinc.

Genes: ECO7815_RS22960, ECO7815_RS10910, ECO7815_RS15155, ECO7815_RS09715, ECO7815_RS19840, ECO7815_RS14940, ECO7815_RS03380, ECO7815_RS10340, ECO7815_RS10920, ECO7815_RS13370, ECO7815_RS15090, ECO7815_RS18970, ECO7815_RS10905, ECO7815_RS02235, ECO7815_RS08925, ECO7815_RS06050, ECO7815_RS13100, ECO7815_RS11445, ECO7815_RS13215, ECO7815_RS08190, ECO7815_RS13085, ECO7815_RS14150, ECO7815_RS13130, ECO7815_RS13005, ECO7815_RS08200, ECO7815_RS13120, ECO7815_RS22685, ECO7815_RS13160, ECO7815_RS22940, ECO7815_RS20420, ECO7815_RS22690, ECO7815_RS04300, ECO7815_RS13105, ECO7815_RS09350, ECO7815_RS13095, ECO7815_RS21930, ECO7815_RS12840, ECO7815_RS14350, ECO7815_RS03430, ECO7815_RS21885, ECO7815_RS09710, ECO7815_RS17620, ECO7815_RS13080, ECO7815_RS16035, ECO7815_RS08560, ECO7815_RS06950, ECO7815_RS13170, ECO7815_RS16995, ECO7815_RS22675, ECO7815_RS22670, ECO7815_RS14450, ECO7815_RS18000, ECO7815_RS14945, ECO7815_RS13010, ECO7815_RS13135, ECO7815_RS13055, ECO7815_RS19015, ECO7815_RS00375, ECO7815_RS13065, ECO7815_RS10900, ECO7815_RS11440, ECO7815_RS13180, ECO7815_RS13090, ECO7815_RS09360, ECO7815_RS13165, ECO7815_RS14155, ECO7815_RS22680, ECO7815_RS13115, ECO7815_RS13125, ECO7815_RS04480, ECO7815_RS18015, ECO7815_RS13060, ECO7815_RS17625, ECO7815_RS13155, ECO7815_RS13145, ECO7815_RS14345, ECO7815_RS13110, ECO7815_RS0123845, ECO7815_RS06040, ECO7815_RS13075, ECO7815_RS13045, ECO7815_RS23035, ECO7815_RS18495, ECO7815_RS08185, ECO7815_RS11795, ECO7815_RS07930, ECO7815_RS13070, ECO7815_RS23715, ECO7815_RS13050, ECO7815_RS11800, ECO7815_RS13140, ECO7815_RS09355, ECO7815_RS19375, ECO7815_RS10895, ECO7815_RS18010, ECO7815_RS14430, ECO7815_RS18200, ECO7815_RS14990, ECO7815_RS13175, ECO7815_RS14935, ECO7815_RS09340, ECO7815_RS09345